Pathway: Peptidoglycan biosynthesis - Chlamydia trachomatis E/Bour
KEGG pathway ctrb00550
Organism: Chlamydia trachomatis E/Bour (Prokaryotes > Bacteria > Chlamydiota > Chlamydia)
Projected from a reference pathway through KEGG orthologs, so not all of it need apply to this organism.
Class: Metabolism > Glycan biosynthesis and metabolism

[Reactions]
- UDP-N-acetyl-alpha-D-glucosamine => UDP-N-acetyl-3-(1-carboxyvinyl)-D-glucosamine. Phosphoenolpyruvate + UDP-N-acetyl-alpha-D-glucosamine <=> UDP-N-acetyl-3-(1-carboxyvinyl)-D-glucosamine + Orthophosphate (R00660, EC 2.5.1.7). Catalysed by UDP-N-acetylglucosamine 1-carboxyvinyltransferase: BOUR_00485.
- UDP-N-acetyl-3-(1-carboxyvinyl)-D-glucosamine => UDP-N-acetylmuramate. UDP-N-acetylmuramate + NAD+ <=> UDP-N-acetyl-3-(1-carboxyvinyl)-D-glucosamine + NADH + H+ (R03191, EC 1.3.1.98). Catalysed by UDP-N-acetylmuramate dehydrogenase: BOUR_00892.
- UDP-N-acetylmuramate => UDP-N-acetylmuramoyl-L-alanine. ATP + UDP-N-acetylmuramate + L-Alanine <=> ADP + Orthophosphate + UDP-N-acetylmuramoyl-L-alanine (R03193, EC 6.3.2.8). Catalysed by UDP-N-acetylmuramate--alanine ligase: BOUR_00819.
- UDP-N-acetylmuramoyl-L-alanine => UDP-N-acetylmuramoyl-L-alanyl-D-glutamate. ATP + UDP-N-acetylmuramoyl-L-alanine + D-Glutamate <=> ADP + Orthophosphate + UDP-N-acetylmuramoyl-L-alanyl-D-glutamate (R02783, EC 6.3.2.9). Catalysed by UDP-N-acetylmuramoylalanine--D-glutamate ligase: BOUR_00815.
- UDP-N-acetylmuramoyl-L-alanyl-gamma-D-glutamyl-L-lysine + D-Alanyl-D-alanine => UDPMurNAc(oyl-L-Ala-D-gamma-Glu-L-Lys-D-Ala-D-Ala). ATP + UDP-N-acetylmuramoyl-L-alanyl-gamma-D-glutamyl-L-lysine + D-Alanyl-D-alanine <=> ADP + Orthophosphate + UDPMurNAc(oyl-L-Ala-D-gamma-Glu-L-Lys-D-Ala-D-Ala) (R04573, EC 6.3.2.10). Catalysed by UDP-N-acetylmuramoyl-tripeptide--D-alanyl-D-alanine ligase: BOUR_00813.
- UDPMurNAc(oyl-L-Ala-D-gamma-Glu-L-Lys-D-Ala-D-Ala) + di-trans,poly-cis-Undecaprenyl phosphate => MurAc(oyl-L-Ala-D-gamma-Glu-L-Lys-D-Ala-D-Ala)-diphospho-undecaprenol. UDPMurNAc(oyl-L-Ala-D-gamma-Glu-L-Lys-D-Ala-D-Ala) + di-trans,poly-cis-Undecaprenyl phosphate <=> UMP + MurAc(oyl-L-Ala-D-gamma-Glu-L-Lys-D-Ala-D-Ala)-diphospho-undecaprenol (R05629, EC 2.7.8.13). Catalysed by phospho-N-acetylmuramoyl-pentapeptide-transferase: BOUR_00814.
- MurAc(oyl-L-Ala-D-gamma-Glu-L-Lys-D-Ala-D-Ala)-diphospho-undecaprenol => Undecaprenyl-diphospho-N-acetylmuramoyl-(N-acetylglucosamine)-L-alanyl-gamma-D-glutamyl-L-lysyl-D-alanyl-D-alanine. MurAc(oyl-L-Ala-D-gamma-Glu-L-Lys-D-Ala-D-Ala)-diphospho-undecaprenol + UDP-N-acetyl-alpha-D-glucosamine <=> Undecaprenyl-diphospho-N-acetylmuramoyl-(N-acetylglucosamine)-L-alanyl-gamma-D-glutamyl-L-lysyl-D-alanyl-D-alanine + UDP (R05662, EC 2.4.1.227). Catalysed by UDP-N-acetylglucosamine--N-acetylmuramyl-(pentapeptide) pyrophosphoryl-undecaprenol N-acetylglucosamine transferase: BOUR_00818.
- UDP-N-acetylmuramoyl-L-alanyl-D-glutamate => UDP-N-acetylmuramoyl-L-alanyl-gamma-D-glutamyl-meso-2,6-diaminopimelate. ATP + UDP-N-acetylmuramoyl-L-alanyl-D-glutamate + meso-2,6-Diaminoheptanedioate <=> ADP + Orthophosphate + UDP-N-acetylmuramoyl-L-alanyl-gamma-D-glutamyl-meso-2,6-diaminopimelate (R02788, EC 6.3.2.13). Catalysed by UDP-N-acetylmuramoyl-L-alanyl-D-glutamate--2,6-diaminopimelate ligase: BOUR_00281.
- UDP-N-acetylmuramoyl-L-alanyl-gamma-D-glutamyl-meso-2,6-diaminopimelate + D-Alanyl-D-alanine => UDP-N-acetylmuramoyl-L-alanyl-D-glutamyl-6-carboxy-L-lysyl-D-alanyl-D-alanine. ATP + UDP-N-acetylmuramoyl-L-alanyl-gamma-D-glutamyl-meso-2,6-diaminopimelate + D-Alanyl-D-alanine <=> ADP + Orthophosphate + UDP-N-acetylmuramoyl-L-alanyl-D-glutamyl-6-carboxy-L-lysyl-D-alanyl-D-alanine (R04617, EC 6.3.2.10). Catalysed by UDP-N-acetylmuramoyl-tripeptide--D-alanyl-D-alanine ligase: BOUR_00813.
- UDP-N-acetylmuramoyl-L-alanyl-D-glutamyl-6-carboxy-L-lysyl-D-alanyl-D-alanine + di-trans,poly-cis-Undecaprenyl phosphate => Undecaprenyl-diphospho-N-acetylmuramoyl-L-alanyl-D-glutamyl-meso-2,6-diaminopimeloyl-D-alanyl-D-alanine. UDP-N-acetylmuramoyl-L-alanyl-D-glutamyl-6-carboxy-L-lysyl-D-alanyl-D-alanine + di-trans,poly-cis-Undecaprenyl phosphate <=> UMP + Undecaprenyl-diphospho-N-acetylmuramoyl-L-alanyl-D-glutamyl-meso-2,6-diaminopimeloyl-D-alanyl-D-alanine (R05630, EC 2.7.8.13). Catalysed by phospho-N-acetylmuramoyl-pentapeptide-transferase: BOUR_00814.
- Undecaprenyl-diphospho-N-acetylmuramoyl-L-alanyl-D-glutamyl-meso-2,6-diaminopimeloyl-D-alanyl-D-alanine => Undecaprenyl-diphospho-N-acetylmuramoyl-(N-acetylglucosamine)-L-alanyl-D-glutamyl-meso-2,6-diaminopimeloyl-D-alanyl-D-alanine. Undecaprenyl-diphospho-N-acetylmuramoyl-L-alanyl-D-glutamyl-meso-2,6-diaminopimeloyl-D-alanyl-D-alanine + UDP-N-acetyl-alpha-D-glucosamine <=> Undecaprenyl-diphospho-N-acetylmuramoyl-(N-acetylglucosamine)-L-alanyl-D-glutamyl-meso-2,6-diaminopimeloyl-D-alanyl-D-alanine + UDP (R05032, EC 2.4.1.227). Catalysed by UDP-N-acetylglucosamine--N-acetylmuramyl-(pentapeptide) pyrophosphoryl-undecaprenol N-acetylglucosamine transferase: BOUR_00818.
- UDP-N-acetyl-3-(1-carboxyvinyl)-D-glucosamine => UDP-N-acetylmuramate. UDP-N-acetylmuramate + NADP+ <=> UDP-N-acetyl-3-(1-carboxyvinyl)-D-glucosamine + NADPH + H+ (R03192, EC 1.3.1.98). Catalysed by UDP-N-acetylmuramate dehydrogenase: BOUR_00892.
- D-Alanine <=> D-Alanyl-D-alanine. ATP + 2 D-Alanine <=> ADP + Orthophosphate + D-Alanyl-D-alanine (R01150, EC 6.3.2.4). Catalysed by D-alanine-D-alanine ligase: BOUR_00819.
- trans,trans-Farnesyl diphosphate => di-trans,poly-cis-Undecaprenyl diphosphate. trans,trans-Farnesyl diphosphate + 8 Isopentenyl diphosphate <=> di-trans,poly-cis-Undecaprenyl diphosphate + 8 Diphosphate (R06447, EC 2.5.1.31). Catalysed by undecaprenyl diphosphate synthase: BOUR_00480.

[Other genes on the map]
- BOUR_00282: peptidoglycan synthase FtsI [K03587; EC 3.4.16.4]
- BOUR_00588: D-alanyl-D-alanine carboxypeptidase fraction C [K07258; EC 3.4.16.4]
